De Novo Triacylglycerol Biosynthesis TG(18:0/24:0/22:5(7Z,10Z,13Z,16Z,19Z)) (SMP0018393, PW019268)

Organism: Homo sapiens
Category: Metabolite Pathway / Metabolic

Reactions:
1. NADH + Dihydroxyacetone phosphate + Hydrogen Ion => NAD + Glycerol 3-phosphate; catalyst: Glycerol-3-phosphate dehydrogenase [NAD(+)], cytoplasmic (GPD1)
2. Stearoyl-CoA + Glycerol 3-phosphate => Coenzyme A + LPA(18:0/0:0); catalyst: Glycerol-3-phosphate acyltransferase 1, mitochondrial (GPAM)
3. Tetracosanoyl-CoA + LPA(18:0/0:0) => Coenzyme A + PA(18:0/24:0); catalyst: 1-acyl-sn-glycerol-3-phosphate acyltransferase alpha (AGPAT1)
4. Water + PA(18:0/24:0) => DG(18:0/24:0/0:0) + Phosphate; catalyst: Phosphatidate phosphatase LPIN1 (LPIN1)
5. Clupanodonoyl-CoA + DG(18:0/24:0/0:0) => Coenzyme A + TG(18:0/24:0/22:5(7Z,10Z,13Z,16Z,19Z)); catalyst: Diacylglycerol O-acyltransferase 1 (DGAT1)

Linked pathways:
Glycolysis via Dihydroxyacetone phosphate

Proteins:
Glycerol-3-phosphate acyltransferase 1, mitochondrial (GPAM, Q9HCL2); Glycerol-3-phosphate dehydrogenase [NAD(+)], cytoplasmic (GPD1, P21695); 1-acyl-sn-glycerol-3-phosphate acyltransferase alpha (AGPAT1, Q99943); Diacylglycerol O-acyltransferase 1 (DGAT1, O75907); Phosphatidate phosphatase LPIN1 (LPIN1, Q14693)

Metabolites:
Clupanodonoyl-CoA; Coenzyme A; DG(18:0/24:0/0:0); Dihydroxyacetone phosphate; Glycerol 3-phosphate; Hydrogen Ion; LPA(18:0/0:0); NAD; NADH; PA(18:0/24:0); Phosphate; Stearoyl-CoA; TG(18:0/24:0/22:5(7Z,10Z,13Z,16Z,19Z)); Tetracosanoyl-CoA; Water

Description:
A triglyceride (TG, triacylglycerol, TAG, or triacylglyceride) is an ester derived from glycerol and three fatty acids. Triglycerides are the main constituents of body fat in humans and other animals, as well as vegetable fat. They are also present in the blood to enable the bidirectional transference of adipose fat and blood glucose from the liver, and are a major component of human skin oils. (Wikipedia) De novo biosynthesis of triglycerides is also known as the phosphatidic acid pathway, and it is mainly associated with the liver and adipose tissue. All membrane-localized enzymes are coloured dark green in the image. First, dihydroxyacetone phosphate (or glycerone phosphate) from glycolysis is used by the cytosolic enzyme glycerol-3-phosphate dehydrogenase [NAD(+)] to synthesize sn-glycerol 3-phosphate. Second, the mitochondrial outer membrane enzyme glycerol-3-phosphate acyltransferase esterifies an acyl-group to the sn-1 position of sn-glycerol 3-phosphate to form 1-acyl-sn-glycerol 3-phosphate (lysophosphatidic acid or LPA). The next three steps are localized to the endoplasmic reticulum membrane. The enzyme 1-acyl-sn-glycerol-3-phosphate acyltransferase converts LPA into phosphatidic acid (1,2-diacyl-sn-glycerol 3-phosphate) by esterifying an acyl-group to the sn-2 position of the glycerol backbone. Next, magnesium-dependent phosphatidate phosphatase catalyzes the conversion of phosphatidic acid into diacylglycerol. Last, the enzyme diacylglycerol O-acyltransferase synthesizes triacylglycerol from diacylglycerol and a fatty acyl-CoA.

References:
PMID 18238778, PMID 21873652, PMID 16214399, PMID 8944226, PMID 24549054, PMID 7772607, PMID 14702039, PMID 17974005